378_genome (pavan-kumar-s/community_modelling): seleno-amino acid detoxification and volatilization I
Organism: an organism or community that the file does not name
6 reactions and 4 genes.

1. S-Adenosyl-L-methionine:L-methionine S-methyltransferase, EC 2.1.1.12
   L-Methionine + S-Adenosyl-L-methionine <=> S-Adenosyl-homocysteine + S-Methyl-L-methionine  (cytosol)
   Genes: NODE_1_1688554_1689720

2. L-methionine methanethiol-lyase (deaminating;2-oxobutanoate-forming), EC 4.4.1.11
   H2O + L-Methionine => NH3 + MTTL + 2-Oxobutyrate  (cytosol)
   Genes: NODE_2_184841_186058 or NODE_3_247856_249106

3. Selenomethionine methanethiol-lyase (deaminating), EC 4.4.1.11
   H2O + Selenomethionine <=> NH3 + 2-Oxobutyrate + Methaneselenol  (cytosol)
   Genes: NODE_2_184841_186058 or NODE_3_247832_249103

4. L-methionine methanethiol-lyase, EC 4.4.1.11
   L-Methionine <=> MTTL + 2-Aminobut-2-enoate  (cytosol)
   Genes: NODE_2_184841_186058 or NODE_3_247856_249106

5. 2-Aminobut-2-enoate aminohydrolase (spontaneous), EC 4.4.1.2
   H2O + 2-Aminobut-2-enoate => NH3 + 2-Oxobutyrate  (cytosol)
   Genes: NODE_2_184841_186058 or NODE_3_247832_249103

6. S-Adenosyl-L-methionine:L-methionine S-methyltransferase, EC 2.1.1.12
   S-Adenosyl-L-methionine + Selenomethionine => S-Adenosyl-homocysteine + Se-Methylselenomethionine  (cytosol)
   Genes: NODE_1_1688554_1689720